A KEGG organism pathway
Organism: Dehalobacter sp. CP (Prokaryotes > Bacteria > Clostridia > Dehalobacter)
Derived from the reference map by orthology, which does not show that the pathway is active here.
Only part of this genome's gene assignments is listed here.

Reactions:
  Oxaloacetate + Propanoyl-CoA <=> 2-Methylcitrate. 2-Methylcitrate + CoA <=> Propanoyl-CoA + Oxaloacetate + H2O (R00931, EC 2.3.3.5). Catalysed by 2-methylcitrate synthase: AAH944_13585.
  2-Oxobutanoate <=> Propanoyl-CoA. 2-Oxobutanoate + CoA <=> Propanoyl-CoA + Formate (R06987, EC 2.3.1.54). Catalysed by formate C-acetyltransferase: pflB (AAH944_10380).
  Propanoate <=> Propanoyl phosphate. ATP + Propanoate <=> ADP + Propanoyl phosphate (R01353, EC 2.7.2.1). Catalysed by acetate kinase: AAH944_04540.
  Acetyl-CoA => Malonyl-CoA. ATP + Acetyl-CoA + HCO3- <=> ADP + Orthophosphate + Malonyl-CoA (R00742, EC 6.4.1.2). Catalysed by acetyl-CoA carboxylase carboxyl transferase subunit alpha: AAH944_13025; acetyl-CoA carboxylase carboxyl transferase subunit beta: accD (AAH944_13030); acetyl-CoA carboxylase biotin carboxyl carrier protein: accB (AAH944_13045).

Name of this pathway: Propanoate metabolism - Dehalobacter sp. CP
KEGG pathway deha00640
Class: Metabolism > Carbohydrate metabolism
